One subsystem of Result_M_acetivorans_iMB745 (ankueken/SCC), a genome-scale metabolic model of Methanosarcina acetivorans C2A: 83 reactions and 67 genes.
The model file names no subsystems; reactions are grouped by the subsystem or pathway that their identifiers have in BiGG, VMH, KEGG or MetaCyc, so a group may be only a fragment of its pathway.

- ATP C10H12N5O13P3 [cytosol] + H2O [cytosol] + H+ [cytosol] → ADP C10H12N5O10P2 [cytosol] + 2 H+ [extracellular space] + Phosphate [cytosol]. H+-exporting ATPase (EC 3.6.3.6), encoded by MA_RS08700 or MA_RS14860.
- biomass_met [cytosol] → biomass_met [extracellular space]. BMt, no gene assigned.
- ATP C10H12N5O13P3 [cytosol] + Cobinamide [extracellular space] + H2O [cytosol] → ADP C10H12N5O10P2 [cytosol] + Cobinamide [cytosol] + H+ [cytosol] + Phosphate [cytosol]. CBIabc (EC 3.6.3.33), encoded by MA_RS24025 and MA_RS24030 and MA_RS24035.
- ATP C10H12N5O13P3 [cytosol] + Cob(I)alamin-HBI [extracellular space] + H2O [cytosol] → ADP C10H12N5O10P2 [cytosol] + Cob(I)alamin-HBI [cytosol] + H+ [cytosol] + Phosphate [cytosol]. CBL1HBIabc, encoded by MA_RS24025 and MA_RS24030 and MA_RS24035.
- glu-L [extracellular space] + H+ [extracellular space] → glu-L [cytosol] + H+ [cytosol]. L glutamate transport via proton symport  reversible, encoded by MA_RS15520.
- glu-L [extracellular space] + Sodium [extracellular space] → glu-L [cytosol] + Sodium [cytosol]. Na+/glutamate symport, encoded by MA_RS15520.
- ATP C10H12N5O13P3 [cytosol] + H2O [cytosol] + Sodium [cytosol] → ADP C10H12N5O10P2 [cytosol] + H+ [cytosol] + Sodium [extracellular space] + Phosphate [cytosol]. Naabc, encoded by MA_RS12635 and MA_RS12640 and MA_RS12645 and MA_RS12650 and MA_RS12655 and MA_RS12660 and MA_RS12665 and MA_RS12670 and atpD.
- ATP C10H12N5O13P3 [cytosol] + H2O [cytosol] + Phosphate [extracellular space] → ADP C10H12N5O10P2 [cytosol] + H+ [cytosol] + 2 Phosphate [cytosol]. Phosphate transport via ABC system (EC 3.6.3.27), encoded by (MA_RS04620 and pstC and pstA and pstB) or (MA_RS16185 and pstC and pstA).
- H2O [cytosol] + Diphosphate [cytosol] → H+ [extracellular space] + 2 Phosphate [cytosol]. PPA 1 (EC 3.6.1.1), encoded by MA_RS20235.
- H2O [cytosol] + Sodium [cytosol] + Diphosphate [cytosol] → H+ [cytosol] + Sodium [extracellular space] + 2 Phosphate [cytosol]. PPA 3, encoded by MA_RS20230.
- ATP C10H12N5O13P3 [cytosol] + H2O [cytosol] + pro-L [extracellular space] → ADP C10H12N5O10P2 [cytosol] + H+ [cytosol] + Phosphate [cytosol] + pro-L [cytosol]. L-proline transport via ABC system, encoded by MA_RS11140 and MA_RS11145 and MA_RS11150.
- 2 Ferredoxin (reduced) 2[4Fe-4S] [cytosol] + 2 H+ [cytosol] + Methanophenazine (oxidized) [cytosol] + 3 Sodium [cytosol] → 2 Ferredoxin (oxidized) 2[4Fe-4S] [cytosol] + Methanophenazine (reduced) [cytosol] + 3 Sodium [extracellular space]. RNF, encoded by mmcA and rnfC and rnfD and rnfG and rnfE and rnfA and MA_RS03490 and MA_RS03495.
- 4-Aminobenzoate [extracellular space] + H+ [extracellular space] → 4-Aminobenzoate [cytosol] + H+ [cytosol]. 4-Aminobenzoate transport via symport, no gene assigned.
- 4-Aminobenzoate [cytosol] + H+ [cytosol] → 4-Aminobenzoate [extracellular space] + H+ [extracellular space]. 4-Aminobenzoate transport via symport, no gene assigned.
- actn-R [extracellular space] + H+ [extracellular space] → actn-R [cytosol] + H+ [cytosol]. ACTNt2r, no gene assigned.
- actn-R [cytosol] + H+ [cytosol] → actn-R [extracellular space] + H+ [extracellular space]. ACTNt2r, no gene assigned.
- Acetate [extracellular space] + Bicarbonate [cytosol] → Acetate [cytosol] + Bicarbonate [extracellular space]. ACt3r, encoded by MA_RS20910.
- Acetate [cytosol] + Bicarbonate [extracellular space] → Acetate [extracellular space] + Bicarbonate [cytosol]. ACt3r_rev, encoded by MA_RS20910.
- alac-S [extracellular space] + H+ [extracellular space] → alac-S [cytosol] + H+ [cytosol]. ALACt2r, no gene assigned.
- alac-S [cytosol] + H+ [cytosol] → alac-S [extracellular space] + H+ [extracellular space]. ALACt2r, no gene assigned.
- ATP C10H12N5O13P3 [cytosol] + Cadmium [cytosol] + H2O [cytosol] → ADP C10H12N5O10P2 [cytosol] + Cadmium [extracellular space] + H+ [cytosol] + Phosphate [cytosol]. Cadmium transport out via ABC system (EC 3.6.3.3, 3.6.3.46), encoded by MA_RS02885 or MA_RS17565 or MA_RS18930.
- Cadmium [extracellular space] + H+ [cytosol] + Potassium [cytosol] → Cadmium [cytosol] + H+ [extracellular space] + Potassium [extracellular space]. Cadminum transport out via antiport, encoded by MA_RS05825.
- Cadmium [cytosol] + H+ [extracellular space] + Potassium [extracellular space] → Cadmium [extracellular space] + H+ [cytosol] + Potassium [cytosol]. Cadminum transport out via antiport, encoded by MA_RS05825.
- H+ [cytosol] + Potassium [cytosol] + Zinc [extracellular space] → H+ [extracellular space] + Potassium [extracellular space] + Zinc [cytosol]. Zinc transport out via antiport, encoded by MA_RS05825.
- ATP C10H12N5O13P3 [cytosol] + H2O [cytosol] + Potassium [extracellular space] + Sodium [cytosol] → ADP C10H12N5O10P2 [cytosol] + H+ [cytosol] + Potassium [cytosol] + Sodium [extracellular space] + Phosphate [cytosol]. NaKt 1 (EC 3.6.3.9), encoded by MA_RS22895.
- H+ [extracellular space] + Potassium [extracellular space] + Zinc [cytosol] → H+ [cytosol] + Potassium [cytosol] + Zinc [extracellular space]. Zinc transport out via antiport, encoded by MA_RS05825.
- ATP C10H12N5O13P3 [cytosol] + H2O [cytosol] + Zinc [extracellular space] → ADP C10H12N5O10P2 [cytosol] + H+ [cytosol] + Phosphate [cytosol] + Zinc [cytosol]. Zinc transport via ABC system (EC 3.6.3.5), encoded by MA_RS00115 and MA_RS00120 and MA_RS00125.
- ATP C10H12N5O13P3 [cytosol] + H2O [cytosol] + Zinc [cytosol] → ADP C10H12N5O10P2 [cytosol] + H+ [cytosol] + Phosphate [cytosol] + Zinc [extracellular space]. Znabc2, encoded by MA_RS02885 or MA_RS17565 or MA_RS18930.
- Methanethiol CH4S [extracellular space] → Methanethiol CH4S [cytosol]. Methanethiol diffusion, no gene assigned.
- Methanethiol CH4S [cytosol] → Methanethiol CH4S [extracellular space]. Methanethiol diffusion, no gene assigned.
- Methane [cytosol] → Methane [extracellular space]. CH4t, no gene assigned.
- Methane [extracellular space] → Methane [cytosol]. CH4t, no gene assigned.
- Co2+ [cytosol] → Co2+ [extracellular space]. Cobalt (Co+2) transport via diffusion (extracellular to cytoplasm), encoded by corA.
- Co2+ [extracellular space] → Co2+ [cytosol]. Cobalt (Co+2) transport via diffusion (extracellular to cytoplasm), encoded by corA.
- Chloride [extracellular space] → Chloride [cytosol]. Major Facilitator(MFS) TCDB:2.A.1.14.6, encoded by MA_RS18820.
- Chloride [cytosol] → Chloride [extracellular space]. Major Facilitator(MFS) TCDB:2.A.1.14.6, encoded by MA_RS18820.
- ATP C10H12N5O13P3 [cytosol] + Copper [extracellular space] + H2O [cytosol] → ADP C10H12N5O10P2 [cytosol] + Copper [cytosol] + H+ [cytosol] + Phosphate [cytosol]. Copper transport via ABC system (EC 3.6.3.4), encoded by MA_RS06960.
- ATP C10H12N5O13P3 [cytosol] + Copper [cytosol] + H2O [cytosol] → ADP C10H12N5O10P2 [cytosol] + Copper [extracellular space] + H+ [cytosol] + Phosphate [cytosol]. Copper export via ATPase (EC 3.6.3, 3.6.3.4), encoded by MA_RS00900 or MA_RS06960.
- Dimethylamine [extracellular space] + H+ [extracellular space] → Dimethylamine [cytosol] + H+ [cytosol]. DMAt, encoded by MA_RS00750.
- Dimethylamine [cytosol] + H+ [cytosol] → Dimethylamine [extracellular space] + H+ [extracellular space]. DMAt, encoded by MA_RS00750.
- Dimethyl sulfide [extracellular space] → Dimethyl sulfide [cytosol]. DMSt, no gene assigned.
- Dimethyl sulfide [cytosol] → Dimethyl sulfide [extracellular space]. DMSt, no gene assigned.
- Folate [extracellular space] + H+ [extracellular space] → Folate [cytosol] + H+ [cytosol]. Folate transport via proton simport, no gene assigned.
- Folate [cytosol] + H+ [cytosol] → Folate [extracellular space] + H+ [extracellular space]. Folate transport via proton simport, no gene assigned.
- Hydrogen [cytosol] → Hydrogen [extracellular space]. Hydrogen transport, no gene assigned.
- Hydrogen [extracellular space] → Hydrogen [cytosol]. Hydrogen transport, no gene assigned.
- 4-Hydroxyphenylacetate [extracellular space] + H+ [extracellular space] → 4-Hydroxyphenylacetate [cytosol] + H+ [cytosol]. Ydroxyphenylacetate transport in via proton symporter, no gene assigned.
- 4-Hydroxyphenylacetate [cytosol] + H+ [cytosol] → 4-Hydroxyphenylacetate [extracellular space] + H+ [extracellular space]. Ydroxyphenylacetate transport in via proton symporter, no gene assigned.
- H+ [extracellular space] + ile-L [extracellular space] → H+ [cytosol] + ile-L [cytosol]. L isoleucine reversible transport via proton symport, encoded by MA_RS17940 and MA_RS17945.
- H+ [cytosol] + ile-L [cytosol] → H+ [extracellular space] + ile-L [extracellular space]. L isoleucine reversible transport via proton symport, encoded by MA_RS17940 and MA_RS17945.
- H+ [cytosol] + Indole 3 acetate C10H8NO2 [cytosol] → H+ [extracellular space] + Indole 3 acetate C10H8NO2 [extracellular space]. IND3ACt2r, no gene assigned.
- H+ [extracellular space] + Indole 3 acetate C10H8NO2 [extracellular space] → H+ [cytosol] + Indole 3 acetate C10H8NO2 [cytosol]. IND3ACt2r, no gene assigned.
- H+ [extracellular space] + leu-L [extracellular space] → H+ [cytosol] + leu-L [cytosol]. L leucine reversible transport via proton symport, encoded by MA_RS17940 and MA_RS17945.
- H+ [cytosol] + leu-L [cytosol] → H+ [extracellular space] + leu-L [extracellular space]. L leucine reversible transport via proton symport, encoded by MA_RS17940 and MA_RS17945.
- H+ [extracellular space] + lys-L [cytosol] → H+ [cytosol] + lys-L [extracellular space]. L lysine transport out via proton antiport reversible, encoded by MA_RS10945.
- H+ [cytosol] + lys-L [extracellular space] → H+ [extracellular space] + lys-L [cytosol]. L lysine transport out via proton antiport reversible, encoded by MA_RS10945.
- ATP C10H12N5O13P3 [cytosol] + H2O [cytosol] + Magnesium [extracellular space] → ADP C10H12N5O10P2 [cytosol] + H+ [cytosol] + Magnesium [cytosol] + Phosphate [cytosol]. Magnesium transport via ABC system (EC 3.6.3.2), encoded by corA.
- Magnesium [cytosol] → Magnesium [extracellular space]. Magnesium transport in/out via permease (no H+), encoded by corA.
- Magnesium [extracellular space] → Magnesium [cytosol]. Magnesium transport in/out via permease (no H+), encoded by corA.
- H+ [extracellular space] + Methylamine [extracellular space] → H+ [cytosol] + Methylamine [cytosol]. MMAt, encoded by MA_RS00750.
- H+ [cytosol] + Methylamine [cytosol] → H+ [extracellular space] + Methylamine [extracellular space]. MMAt, encoded by MA_RS00750.
- Nitrogen [extracellular space] → Nitrogen [cytosol]. N2tr, no gene assigned.
- Nitrogen [cytosol] → Nitrogen [extracellular space]. N2tr, no gene assigned.
- ATP C10H12N5O13P3 [cytosol] + H2O [cytosol] + Nickel [extracellular space] → ADP C10H12N5O10P2 [cytosol] + H+ [cytosol] + Nickel [cytosol] + Phosphate [cytosol]. Nickel transport via ABC system (EC 3.6.3.24), encoded by MA_RS18045 and (MA_RS18050 or nikD) and (nikC or nikB).
- Nickel [cytosol] → Nickel [extracellular space]. Nickel transport in/out via permease(noH+), encoded by corA.
- Nickel [extracellular space] → Nickel [cytosol]. Nickel transport in/out via permease(noH+), encoded by corA.
- H+ [extracellular space] + Phenylacetic acid [extracellular space] → H+ [cytosol] + Phenylacetic acid [cytosol]. PACt2r, no gene assigned.
- H+ [cytosol] + Phenylacetic acid [cytosol] → H+ [extracellular space] + Phenylacetic acid [extracellular space]. PACt2r, no gene assigned.
- H+ [extracellular space] + Riboflavin C17H20N4O6 [extracellular space] → H+ [cytosol] + Riboflavin C17H20N4O6 [cytosol]. Riboflavin transport in via proton symport, no gene assigned.
- H+ [cytosol] + Riboflavin C17H20N4O6 [cytosol] → H+ [extracellular space] + Riboflavin C17H20N4O6 [extracellular space]. Riboflavin transport in via proton symport, no gene assigned.
- H+ [extracellular space] + Sulfate [extracellular space] → H+ [cytosol] + Sulfate [cytosol]. Sulfate transport in via proton symport, encoded by MA_RS10410.
- H+ [cytosol] + Sulfate [cytosol] → H+ [extracellular space] + Sulfate [extracellular space]. Sulfate transport in via proton symport, encoded by MA_RS10410.
- ATP C10H12N5O13P3 [cytosol] + H2O [cytosol] + Sulfate [extracellular space] → ADP C10H12N5O10P2 [cytosol] + H+ [cytosol] + Phosphate [cytosol] + Sulfate [cytosol]. Sulfate transport via ABC system (EC 3.6.3.25), encoded by (wtpA and MA_RS01495 and MA_RS01500) or (MA_RS01715 and MA_RS01720 and modA) or (MA_RS06420 and modB and modA) or (modA and modB and MA_RS11835).
- H+ [extracellular space] + Trimethylamine [extracellular space] → H+ [cytosol] + Trimethylamine [cytosol]. TMAt2, encoded by MA_RS02780.
- H+ [cytosol] + Trimethylamine [cytosol] → H+ [extracellular space] + Trimethylamine [extracellular space]. TMAt2, encoded by MA_RS02780.
- H+ [cytosol] + trp-L [cytosol] → H+ [extracellular space] + trp-L [extracellular space]. L tryptophan reversible transport via proton symport, encoded by MA_RS07355.
- H+ [extracellular space] + trp-L [extracellular space] → H+ [cytosol] + trp-L [cytosol]. L tryptophan reversible transport via proton symport, encoded by MA_RS07355.
- Unknown degradation product of cbl1 for adocbl-HBI synthesis [extracellular space] → Unknown degradation product of cbl1 for adocbl-HBI synthesis [cytosol]. UNK CBL1DEGt, no gene assigned.
- Unknown degradation product of cbl1 for adocbl-HBI synthesis [cytosol] → Unknown degradation product of cbl1 for adocbl-HBI synthesis [extracellular space]. UNK CBL1DEGt, no gene assigned.
- Unknown riboflavin degradation product [extracellular space] → Unknown riboflavin degradation product [cytosol]. UNK RBFDEGt, no gene assigned.
- Unknown riboflavin degradation product [cytosol] → Unknown riboflavin degradation product [extracellular space]. UNK RBFDEGt, no gene assigned.
- H+ [extracellular space] + val-L [extracellular space] → H+ [cytosol] + val-L [cytosol]. L valine reversible transport via proton symport, encoded by MA_RS17940 and MA_RS17945.
- H+ [cytosol] + val-L [cytosol] → H+ [extracellular space] + val-L [extracellular space]. L valine reversible transport via proton symport, encoded by MA_RS17940 and MA_RS17945.

Subsystem: Transport